poly(3-O-beta-D-glucopyranosyl-N-acetylgalactosamine 1-phosphate) wall teichoic acid biosynthesis in Stanieria cyanosphaera
Subsystem of Stanieria-Cyanosphaera (paromita98/RECONSTRUCTION-OF-GENOME-SCALE-METABOLIC-MODEL), a genome-scale metabolic model of Stanieria cyanosphaera. It holds 4 reactions and 8 genes.

- H2O + ATP -> Phosphate + H+ + ADP in the cytosol. ATP phosphohydrolase (protein-secreting) (EC 7.1.2.2, 3.6.3.14), encoded by NC_019748_1_3659313_3657898 or NC_019748_1_125897_126688 or NC_019748_1_1510706_1512169 or NC_019748_1_2039698_2038235 or NC_019748_1_2437356_2436187 or NC_019748_1_357924_359420 or NC_019748_1_871704_873170. KEGG R00086; MetaNetX MNXR96131.
- H2O + UDP-N-acetylglucosamine -> UDP + N-Acetyl-D-mannosamine in the cytosol. UDP-N-acetyl-D-glucosamine 2-epimerase (EC 5.1.3.14), encoded by NC_019748_1_3151327_3152409. KEGG R00414; MetaNetX MNXR105025.
- UDP-N-acetylglucosamine <-> UDP-N-acetyl-D-mannosamine in the cytosol. UDP-N-acetyl-D-glucosamine 2-epimerase (EC 5.1.3.14), encoded by NC_019748_1_3151327_3152409. MetaNetX MNXR105024.
- H2O + UDP-N-acetyl-D-mannosamine -> UDP + N-Acetyl-D-mannosamine in the cytosol. N-acetyl-D-mannosamine N-acetylmannosaminohydrolase (EC 5.1.3.14), encoded by NC_019748_1_3151327_3152409. MetaNetX MNXR107680.

Genes: NC_019748_1_3659313_3657898, NC_019748_1_125897_126688, NC_019748_1_1510706_1512169, NC_019748_1_2039698_2038235, NC_019748_1_2437356_2436187, NC_019748_1_357924_359420, NC_019748_1_871704_873170, NC_019748_1_3151327_3152409